propanoate fermentation to 2-methylbutanoate in an organism or community that the file does not name
Subsystem of Mada106 (Talon-Jost/SynCom), a genome-scale metabolic model of an organism or community that the file does not name. It holds 25 reactions and 9 genes.

1. Succinyl-CoA:acetyl-CoA C-acyltransferase, EC 2.3.1.9, 2.3.1.16
   CoA + 3-Oxoadipyl-CoA -> Acetyl-CoA + Succinyl-CoA  (cytosol)
   Genes: gnl_DSMZ_unitig_0_quiver_consensus_1456255_1457514 or gnl_DSMZ_unitig_0_quiver_consensus_2229361_2230407

2. acetyl-CoA:propanoyl-CoA 2-C-acetyltransferase, EC 2.3.1.9, 2.3.1.16
   Acetyl-CoA + Propionyl-CoA <-> CoA + 2-Methylacetoacetyl-CoA  (cytosol)
   Genes: gnl_DSMZ_unitig_0_quiver_consensus_1456255_1457514 or gnl_DSMZ_unitig_0_quiver_consensus_2229361_2230407

3. (2S,3S)-3-hydroxy-2-methylbutanoyl-CoA:NAD+ oxidoreductase, EC 1.1.1.178
   NAD + 2-methyl-3-hydroxy-butyryl-CoA <-> H+ + NADH + 2-Methylacetoacetyl-CoA  (cytosol)
   Genes: gnl_DSMZ_unitig_0_quiver_consensus_102295_102876

4. 3-hydroxy-2-methylbutyryl-CoA-dehydrogenase, EC 1.1.1.178
   NAD + 3-Hydroxy-2-methyl-butyryl-CoA <-> 2 H+ + NADH + 2-Methylacetoacetyl-CoA  (cytosol)
   Genes: gnl_DSMZ_unitig_0_quiver_consensus_102295_102876

5. butanoyl-CoA:acetyl-CoA C-butanoyltransferase, EC 2.3.1.9, 2.3.1.16
   Acetyl-CoA + Butyryl-CoA <-> CoA + 3-Oxohexanoyl-CoA  (cytosol)
   Genes: gnl_DSMZ_unitig_0_quiver_consensus_1456255_1457514 or gnl_DSMZ_unitig_0_quiver_consensus_2229361_2230407

6. Octanoyl-CoA:acetyl-CoA C-acyltransferase, EC 2.3.1.9, 2.3.1.16
   Acetyl-CoA + Octanoyl-CoA <-> CoA + 3-Oxodecanoyl-CoA  (cytosol)
   Genes: gnl_DSMZ_unitig_0_quiver_consensus_1456255_1457514 or gnl_DSMZ_unitig_0_quiver_consensus_2229361_2230407

7. myristoyl-CoA:acetylCoA C-myristoyltransferase, EC 2.3.1.9, 2.3.1.16
   Acetyl-CoA + Myristoyl-CoA <-> CoA + 3-Oxopalmitoyl-CoA  (cytosol)
   Genes: gnl_DSMZ_unitig_0_quiver_consensus_1456255_1457514 or gnl_DSMZ_unitig_0_quiver_consensus_2229361_2230407

8. Decanoyl-CoA:acetyl-CoA C-acyltransferase, EC 2.3.1.9, 2.3.1.16
   Acetyl-CoA + Decanoyl-CoA <-> CoA + 3-Oxododecanoyl-CoA  (cytosol)
   Genes: gnl_DSMZ_unitig_0_quiver_consensus_1456255_1457514 or gnl_DSMZ_unitig_0_quiver_consensus_2229361_2230407

9. Hexanoyl-CoA:acetyl-CoA C-acyltransferase, EC 2.3.1.9, 2.3.1.16
   Acetyl-CoA + Hexanoyl-CoA <-> CoA + 3-Oxooctanoyl-CoA  (cytosol)
   Genes: gnl_DSMZ_unitig_0_quiver_consensus_1456255_1457514 or gnl_DSMZ_unitig_0_quiver_consensus_2229361_2230407

10. rxn03796, EC 2.3.1.9, 2.3.1.16
   CoA + Benzoyl acetyl-CoA <-> H+ + Acetyl-CoA + Benzoyl-CoA  (cytosol)
   Genes: gnl_DSMZ_unitig_0_quiver_consensus_1456255_1457514 or gnl_DSMZ_unitig_0_quiver_consensus_2229361_2230407

11. Acyl-CoA:acetyl-CoA C-acyltransferase, EC 2.3.1.9, 2.3.1.16
   Acetyl-CoA + Acyl-CoA <-> CoA + 3-Oxoacyl-CoA  (cytosol)
   Genes: gnl_DSMZ_unitig_0_quiver_consensus_1456255_1457514 or gnl_DSMZ_unitig_0_quiver_consensus_2229361_2230407

12. Lauroyl-CoA:acetyl-CoA C-acyltransferase, EC 2.3.1.9, 2.3.1.16
   Acetyl-CoA + Lauroyl-CoA <-> CoA + 3-Oxotetradecanoyl-CoA  (cytosol)
   Genes: gnl_DSMZ_unitig_0_quiver_consensus_1456255_1457514 or gnl_DSMZ_unitig_0_quiver_consensus_2229361_2230407

13. rxn07681, EC 2.3.1.9, 2.3.1.16
   Acetyl-CoA + OPC6-CoA <-> CoA + 3-Oxo-OPC8-CoA  (cytosol)
   Genes: gnl_DSMZ_unitig_0_quiver_consensus_1456255_1457514 or gnl_DSMZ_unitig_0_quiver_consensus_2229361_2230407

14. rxn07685, EC 2.3.1.9, 2.3.1.16
   Acetyl-CoA + OPC4-CoA <-> CoA + 3-Oxo-OPC6-CoA  (cytosol)
   Genes: gnl_DSMZ_unitig_0_quiver_consensus_1456255_1457514 or gnl_DSMZ_unitig_0_quiver_consensus_2229361_2230407

15. rxn07689, EC 2.3.1.9, 2.3.1.16
   Acetyl-CoA + (+)-7-Isojasmonic acid CoA <-> CoA + 3-Oxo-OPC4-CoA  (cytosol)
   Genes: gnl_DSMZ_unitig_0_quiver_consensus_1456255_1457514 or gnl_DSMZ_unitig_0_quiver_consensus_2229361_2230407

16. rxn07727, EC 2.3.1.9, 2.3.1.16
   Acetyl-CoA + (4Z,7Z,10Z,13Z,16Z,19Z)-Docosahexaenoyl-CoA <-> CoA + (6Z,9Z,12Z,15Z,18Z,21Z)-3-Oxotetracosahexa-6,9,12,15,18,21-enoyl-CoA  (cytosol)
   Genes: gnl_DSMZ_unitig_0_quiver_consensus_1456255_1457514 or gnl_DSMZ_unitig_0_quiver_consensus_2229361_2230407

17. rxn07743, EC 2.3.1.9, 2.3.1.16
   Acetyl-CoA + (4Z,7Z,10Z,13Z,16Z)-Docosapentaenoyl-CoA <-> CoA + (6Z,9Z,12Z,15Z,18Z)-3-Oxotetracosapenta-6,9,12,15,18-enoyl-CoA  (cytosol)
   Genes: gnl_DSMZ_unitig_0_quiver_consensus_1456255_1457514 or gnl_DSMZ_unitig_0_quiver_consensus_2229361_2230407

18. 7-methyl-3-oxo-6-octenoyl-CoA:acetyl-CoA C-acyltransferase, EC 2.3.1.9, 2.3.1.16
   CoA + 7-Methyl-3-oxo-6-octenoyl-CoA <-> Acetyl-CoA + 5-Methylhex-4-enoyl-CoA  (cytosol)
   Genes: gnl_DSMZ_unitig_0_quiver_consensus_1456255_1457514 or gnl_DSMZ_unitig_0_quiver_consensus_2229361_2230407

19. 3-methylcrotonyl-CoA:acetyl-CoA C-acyltransferase, EC 2.3.1.9, 2.3.1.16
   CoA + 5-Methyl-3-oxo-4-hexenoyl-CoA <-> H+ + Acetyl-CoA + Dimethylacryloyl-CoA  (cytosol)
   Genes: gnl_DSMZ_unitig_0_quiver_consensus_1456255_1457514 or gnl_DSMZ_unitig_0_quiver_consensus_2229361_2230407

20. (S)-3-Hydroxybutanoyl-CoA hydro-lyase, EC 4.2.1.55
   (S)-3-Hydroxybutyryl-CoA <-> H2O + Crotonyl-CoA  (cytosol)
   Genes: gnl_DSMZ_unitig_0_quiver_consensus_875199_875924

21. (3R)-3-Hydroxybutanoyl-CoA hydro-lyase, EC 4.2.1.55
   (R)-3-Hydroxybutanoyl-CoA <-> H2O + Crotonyl-CoA  (cytosol)
   Genes: gnl_DSMZ_unitig_0_quiver_consensus_875199_875924

22. rxn03874, EC 4.2.1.55
   H2O + H+ + Crotonyl-CoA <-> 3-Hydroxybutanoyl-CoA  (cytosol)
   Genes: gnl_DSMZ_unitig_0_quiver_consensus_875199_875924

23. 2-methyl-branched-chain-acyl-CoA:NAD+ 2-oxidoreductase, EC 1.3.8.5, 1.3.1.52
   H+ + NADH + Tiglyl-CoA -> NAD + 2-Methylbutyryl-CoA  (cytosol)
   Genes: gnl_DSMZ_unitig_0_quiver_consensus_2304196_2303030 or gnl_DSMZ_unitig_0_quiver_consensus_2328961_2327789 or gnl_DSMZ_unitig_0_quiver_consensus_2608946_2607795 or gnl_DSMZ_unitig_0_quiver_consensus_334704_333613 or gnl_DSMZ_unitig_0_quiver_consensus_690165_691319

24. acetyl-CoA C-acyltransferase, putative / 3-ketoacyl-CoA thiolase, putative, EC 2.3.1.9, 2.3.1.16
   CoA + 3alpha,7alpha-Dihydroxy-5beta-24-oxocholestanoyl-CoA -> Propionyl-CoA + Chenodeoxyglycocholoyl-CoA  (cytosol)
   Genes: gnl_DSMZ_unitig_0_quiver_consensus_1456255_1457514 or gnl_DSMZ_unitig_0_quiver_consensus_2229361_2230407

25. 3-ketoacyl-CoA thiolase, EC 2.3.1.9, 2.3.1.16
   CoA + 3-Oxostearoyl-CoA -> H+ + Acetyl-CoA + Palmitoyl-CoA  (cytosol)
   Genes: gnl_DSMZ_unitig_0_quiver_consensus_1456255_1457514 or gnl_DSMZ_unitig_0_quiver_consensus_2229361_2230407